One subsystem of NP_bin_38_pep (JianfengLiu1/Biohydrogen_GEMs_iMeta), a genome-scale metabolic model of an organism or community that the file does not name: 12 reactions and 2 genes.
The model file names no subsystems; reactions are grouped by the subsystem or pathway that their identifiers have in BiGG, VMH, KEGG or MetaCyc, so a group may be only a fragment of its pathway.

1. YUMP synthetase
   Alpha-D-Ribose 5-phosphate + Uracil ⇌ H2O + Pseudouridine 5 phosphate  (cytosol)
   Genes: NP_bin_38_GM000206 or NP_bin_38_GM000550

2. Adenylosuccinate synthase, EC 6.3.4.4
   IMP + L-Aspartate + GTP → N6-(1,2-Dicarboxyethyl)-AMP + GDP + 2 H+ + Phosphate  (cytosol)

3. Adenylsuccinate lyase, EC 4.3.2.2
   N6-(1,2-Dicarboxyethyl)-AMP ⇌ AMP + Fumarate  (cytosol)

4. Adenylosuccinate lyase, EC 4.3.2.2
   (S)-2-[5-Amino-1-(5-phospho-D-ribosyl)imidazole-4-carboxamido]succinate ⇌ 5-Amino-1-(5-Phospho-D-ribosyl)imidazole-4-carboxamide + Fumarate  (cytosol)

5. GAR transformylase-T, EC 2.1.2, 2.1.2.-
   N1-(5-Phospho-D-ribosyl)glycinamide + ATP + Formate → N2-Formyl-N1-(5-phospho-D-ribosyl)glycinamide + ADP + H+ + Phosphate  (cytosol)

6. IMP dehydrogenase, EC 1.1.1.205
   H2O + IMP + NAD+ → Xanthosine 5'-phosphate + H+ + NADH  (cytosol)

7. GMP synthase, EC 6.3.5.2
   ATP + Ammonium + Xanthosine 5'-phosphate → AMP + GMP + 2 H+ + Diphosphate  (cytosol)

8. Phosphoribosylaminoimidazole synthase, EC 6.3.3.1
   2-(Formamido)-N1-(5-phospho-D-ribosyl)acetamidine + ATP → ADP + 5-amino-1-(5-phospho-D-ribosyl)imidazole + 2 H+ + Phosphate  (cytosol)

9. IMP cyclohydrolase, EC 2.1.2.3, 3.5.4.10
   H2O + IMP ⇌ 5-Formamido-1-(5-phospho-D-ribosyl)imidazole-4-carboxamide  (cytosol)

10. Orotidine-5'-phosphate decarboxylase, EC 4.1.1.23
   Orotidine 5'-phosphate + H+ → CO2 + UMP  (cytosol)

11. Orotate phosphoribosyltransferase, EC 2.4.2.10
   Orotidine 5'-phosphate + Diphosphate ⇌ Orotate + 5-Phospho-alpha-D-ribose 1-diphosphate  (cytosol)

12. Phosphoribosylaminoimidazolesuccinocarboxamide synthase, EC 6.3.2.6
   5-amino-1-(5-phospho-D-ribosyl)imidazole-4-carboxylate + L-Aspartate + ATP → (S)-2-[5-Amino-1-(5-phospho-D-ribosyl)imidazole-4-carboxamido]succinate + ADP + H+ + Phosphate  (cytosol)

Genes: NP_bin_38_GM000206, NP_bin_38_GM000550

Subsystem: Purine and Pyrimidine Biosynthesis